AGORA2 Escherichia coli Jurua 20 10: Fatty acid biosynthesis
Organism: Escherichia coli Jurua 20 10
3 reactions and 2 genes.

- 3-Hydroxy-OPC4-CoA + NAD+ ⇌ 3-Oxo-OPC4-CoA + H+ + NADH in the cytosol. 3-Hydroxy-OPC4-CoA :NAD+ Oxidoreductase, encoded by ECJURUA2010_RS21855 or ECJURUA2010_RS12785.
- 3-Hydroxy-OPC6-CoA + NAD+ ⇌ 3-Oxo-OPC6-CoA + H+ + NADH in the cytosol. 3-Hydroxy-OPC6-CoA:NAD+ Oxidoreductase, encoded by ECJURUA2010_RS21855 or ECJURUA2010_RS12785.
- 3-Hydroxy-OPC8-CoA + NAD+ ⇌ 3-Oxo-OPC8-CoA + H+ + NADH in the cytosol. 3-Hydroxy-OPC8-CoA:NAD+ Oxidoreductase, encoded by ECJURUA2010_RS21855 or ECJURUA2010_RS12785.